One subsystem of M_xanthus_model_V5_2 (BondonMickael/M_xanthus-E_coli-Predation), a genome-scale metabolic model of an organism or community that the file does not name: 28 reactions and 66 genes.
The model file names no subsystems; reactions are grouped by the subsystem or pathway that their identifiers have in BiGG, VMH, KEGG or MetaCyc, so a group may be only a fragment of its pathway.

1. trans-4-Hydroxy-L-proline 2-epimerase, EC 5.1.1.8
   trans-4-Hydroxy-L-proline <=> cis-4-Hydroxy-D-proline  (cytosol)
   Genes: MXAN_6199
   Rhea 21153, 21155; KEGG R03296; MetaNetX MNXR108081

2. cis-4-Hydroxy-D-proline:oxygen oxidoreductase (deaminating), EC 1.4.3.3
   cis-4-Hydroxy-D-proline + O2 => 1-Pyrroline-4-hydroxy-2-carboxylate + H2O2 + H+  (cytosol)
   Genes: MXAN_6200
   KEGG R04221; MetaNetX MNXR108742

3. 1-Pyrroline-4-hydroxy-2-carboxylate aminohydrolase (decyclizing), EC 3.5.4.22
   2,5-Dioxopentanoate + NH3 => 1-Pyrroline-4-hydroxy-2-carboxylate + H2O + H+  (cytosol)
   Genes: MXAN_6203
   Rhea 10561, 10563; KEGG R02280; MetaNetX MNXR107426

4. N2-Acetyl-L-ornithine:2-oxoglutarate aminotransferase, EC 2.6.1.11
   N-Acetylornithine + 2-Oxoglutarate <=> 2-Acetamido-5-oxopentanoate + L-Glutamate  (cytosol)
   Genes: MXAN_3014
   Rhea 18052; KEGG R02283; MetaNetX MNXR95388

5. N-acetyl-L-glutamate-5-semialdehyde:NADP+ 5-oxidoreductase (phosphrylating) [c], EC 1.2.1.38
   2-Acetamido-5-oxopentanoate + NADP + Phosphate <=> n-acetylglutamyl-phosphate + H+ + NADPH  (cytosol)
   Genes: MXAN_5110
   Rhea 21591; KEGG R03443; MetaNetX MNXR95530

6. ATP:L-glutamate 5-phosphotransferase, EC 2.7.2.11
   ATP + L-Glutamate => ADP + L-Glutamyl 5-phosphate  (cytosol)
   Genes: MXAN_1357
   Rhea 14878, 14880; KEGG R00239; MetaNetX MNXR100277

7. [L-glutamate-5-semialdehyde:NADP+ 5-oxidoreductase (phosphorylating)], EC 1.2.1.41
   L-Glutamyl 5-phosphate + H+ + NADPH <=> L-Glutamate5-semialdehyde + NADP + Phosphate  (cytosol)
   Genes: xx

8. L-Ornithine:2-oxo-acid aminotransferase, EC 2.6.1.13
   2-Oxoglutarate + Ornithine <=> L-Glutamate5-semialdehyde + L-Glutamate  (cytosol)
   Genes: MXAN_7377
   Rhea 25163; KEGG R00667; MetaNetX MNXR102220

9. L-Glutamate 5-semialdehyde:NAD+ oxidoreductase, EC 1.5.1.12, 1.2.1.88
   L-Glutamate5-semialdehyde + H2O + NAD => L-Glutamate + 2 H+ + NADH  (cytosol)
   Genes: MXAN_5891 or MXAN_5891
   Rhea 30236, 30238; KEGG R00245; MetaNetX MNXR103352

10. Acetyl-CoA:L-glutamate N-acetyltransferase, EC 2.3.1.1
   Acetyl-CoA + L-Glutamate => N-Acetyl-L-glutamate + CoA + H+  (cytosol)
   Genes: MXAN_3222 and MXAN_4010 and MXAN_4576 and MXAN_5465 and MXAN_1686 and MXAN_1062 and MXAN_5851 and MXAN_1633 and MXAN_2367 and MXAN_6984 and MXAN_3661 and MXAN_3054 and MXAN_4161 and MXAN_6704 and MXAN_6182 and MXAN_2615 and MXAN_3980 and MXAN_1523 and MXAN_2839 and MXAN_5385 and MXAN_0262 and MXAN_5917 and MXAN_4594 and MXAN_1390 and MXAN_1237 and MXAN_1079 and MXAN_4566 and MXAN_6424 and MXAN_0517 and MXAN_4417 and MXAN_5306 and MXAN_3439 and MXAN_0112 and MXAN_0328 and MXAN_1748 and MXAN_2329
   Rhea 24295; KEGG R00259; MetaNetX MNXR95259

11. ATP:N-acetyl-L-glutamate 5-phosphotransferase, EC 2.7.2.8
   N-Acetyl-L-glutamate + ATP => n-acetylglutamyl-phosphate + ADP  (cytosol)
   Genes: MXAN_5105 or MXAN_5105
   Rhea 14632; KEGG R02649; MetaNetX MNXR95256

12. L-glutamate 5-semialdehyde dehydratase (spontaneous)
   L-Glutamate5-semialdehyde => 1-Pyrroline-5-carboxylate + H2O + H+  (cytosol)
   Rhea 28237; KEGG R03314; MetaNetX MNXR99897, MNXR139188

13. Proline dehydrogenase, EC 1.5.99.8
   FAD + L-Proline <=> 1-Pyrroline-5-carboxylate + FADH2  (cytosol)
   Genes: MXAN_7405
   KEGG R10507; MetaNetX MNXR139796, MNXR103187

14. 4-Guanidinobutanamide amidohydrolase, EC 3.5.1.4
   4-Guanidinobutanamide + H2O => 4-Guanidinobutanoate + NH3  (cytosol)
   Genes: MXAN_2064
   Rhea 34378, 34376; KEGG R03180; MetaNetX MNXR95812

15. carbamoyl-phosphate:N2-acetyl-L-ornithine carbamoyltransferase, EC 2.1.3.9
   N-Acetylornithine + Carbamoylphosphate => N-Acetyl-L-citrulline + H+ + Phosphate  (cytosol)
   Genes: MXAN_5104
   Rhea 18612; KEGG R07245; MetaNetX MNXR110930

16. N-acetyl-L-citrulline amidohydrolase, EC 3.5.1.16
   N-Acetyl-L-citrulline + H2O <=> Acetate + Citrulline  (cytosol)
   Genes: (MXAN_0255 and MXAN_1012) or MXAN_5106
   KEGG R09107; MetaNetX MNXR112547

17. N2-Acetyl-L-ornithine amidohydrolase, EC 3.5.1.16, 3.5.1.14
   N-Acetylornithine + H2O <=> Acetate + Ornithine  (cytosol)
   Genes: (MXAN_0255 and MXAN_1012) or MXAN_5106
   Rhea 15944; KEGG R00669; MetaNetX MNXR95377

18. L-ornithine ammonia-lyase (cyclizing; L-proline-forming) [c], EC 4.3.1.12
   Ornithine => NH3 + L-Proline  (cytosol)
   Genes: MXAN_7463 and MXAN_7058
   Rhea 24369, 24371; KEGG R00671; MetaNetX MNXR102218

19. Carbamoyl-phosphate:L-ornithine carbamoyltransferase, EC 2.1.3.3
   Carbamoylphosphate + Ornithine => Citrulline + H+ + Phosphate  (cytosol)
   Genes: MXAN_5104
   Rhea 19516; KEGG R01398; MetaNetX MNXR141874, MNXR102137

20. L-ornithine carboxy-lyase (putrescine-forming), EC 4.1.1.17
   H+ + Ornithine => CO2 + Putrescine  (cytosol)
   Rhea 22967, 22965; KEGG R00670; MetaNetX MNXR102209

21. L-Arginine amidinohydrolase, EC 3.5.3.1
   Ornithine + Urea <=> L-Arginine + H2O  (cytosol)
   Genes: xx

22. L-Arginine iminohydrolase, EC 3.5.3.6
   L-Arginine + H2O => Citrulline + NH3  (cytosol)
   Genes: MXAN_4401
   Rhea 19600; KEGG R00552; MetaNetX MNXR95941, MNXR141840

23. L-arginine carboxy-lyase (agmatine-forming) [c], EC 4.1.1.19
   L-Arginine + H+ => Agmatine + CO2  (cytosol)
   Genes: MXAN_2742 or MXAN_2742
   Rhea 17644; KEGG R00566; MetaNetX MNXR95940

24. Agmatine amidinohydrolase, EC 3.5.3.11
   Agmatine + H2O => Putrescine + Urea  (cytosol)
   Genes: MXAN_4431
   Rhea 13932; KEGG R01157; MetaNetX MNXR95554

25. succinyl-CoA:L-arginine N2-succinyltransferase, EC 2.3.1.109
   L-Arginine + Succinyl-CoA => CoA + H+ + N2-Succinyl-L-arginine  (cytosol)
   Genes: MXAN_6454
   Rhea 15188; KEGG R00832; MetaNetX MNXR96115

26. N2-succinyl-L-arginine iminohydrolase (decarboxylating), EC 3.5.3.23, 2.6.1.69
   2 H2O + 2 H+ + N2-Succinyl-L-arginine => CO2 + 2 NH3 + N2-Succinyl-L-ornithine  (cytosol)
   Genes: MXAN_1056
   Rhea 19536, 19534; KEGG R04189; MetaNetX MNXR104239

27. 4-Aminobutyraldehyde:NAD+ oxidoreductase, EC 1.2.1.3
   4-Aminobutanal + H2O + NADP <=> GABA + 2 H+ + NADPH  (cytosol)
   Genes: MXAN_0625 and MXAN_6986 and MXAN_2841 and MXAN_7391 and MXAN_5040 and MXAN_0626 and MXAN_2844
   Rhea 30806; KEGG R01986; MetaNetX MNXR94991

28. 4-aminobutanal:NAD+ 1-oxidoreductase, EC 1.2.1.19, 1.2.1.-, 1.2.1.3
   4-Aminobutanal + H2O + NAD => GABA + 2 H+ + NADH  (cytosol)
   Genes: MXAN_0625 and MXAN_6986 and MXAN_2841 and MXAN_7391 and MXAN_5040 and MXAN_0626 and MXAN_2844
   Rhea 19108, 19106; KEGG R02549; MetaNetX MNXR95191

Genes: MXAN_6199, MXAN_1357, MXAN_3222, MXAN_4010, MXAN_4576, MXAN_5465, MXAN_1686, MXAN_1062, MXAN_5851, MXAN_1633, MXAN_2367, MXAN_6984, MXAN_3661, MXAN_3054, MXAN_4161, MXAN_6704, MXAN_6182, MXAN_2615, MXAN_3980, MXAN_1523, MXAN_2839, MXAN_5385, MXAN_0262, MXAN_5917, MXAN_4594, MXAN_1390, MXAN_1237, MXAN_1079, MXAN_4566, MXAN_6424, MXAN_0517, MXAN_4417, MXAN_5306, MXAN_3439, MXAN_0112, MXAN_0328, MXAN_1748, MXAN_2329, MXAN_6203, MXAN_4401, MXAN_7463, MXAN_7058, MXAN_7405, MXAN_3014, MXAN_2064, MXAN_2742, MXAN_6454, MXAN_5105, MXAN_5104, MXAN_0255, MXAN_1012, MXAN_5106, MXAN_6200, MXAN_4431, MXAN_0625, MXAN_6986, MXAN_2841, MXAN_7391, MXAN_5040, MXAN_0626, MXAN_2844, MXAN_1056, MXAN_7377, MXAN_5110, MXAN_5891, xx

Subsystem: Arginine and proline metabolism